One subsystem of C. aerofaciens H1 (complicatedZ/CGP), a genome-scale metabolic model of an organism or community that the file does not name: 34 reactions and 24 genes.
The model file names no subsystems; reactions are grouped by the subsystem or pathway that their identifiers have in BiGG, VMH, KEGG or MetaCyc, so a group may be only a fragment of its pathway.

1. ATP:CMP phosphotransferase, EC 2.7.4.14, 2.7.4.25
   ATP + CMP + H+ <-> ADP + CDP  (cytosol)
   Genes: AGJKEOFB_00097 or AGJKEOFB_01045

2. ATP:CDP phosphotransferase, EC 2.7.4.6
   ATP + CDP <-> ADP + CTP  (cytosol)
   Genes: AGJKEOFB_01325

3. 2'-Deoxyuridine 5'-triphosphate:oxydized-thioredoxin 2'-oxidoreductase, EC 1.17.4.2
   CTP + trdrd -> H2O + dCTP + trdox  (cytosol)
   Genes: AGJKEOFB_01469

4. ATP:dCDP phosphotransferase, EC 2.7.4.6
   ATP + dCDP <-> ADP + dCTP  (cytosol)
   Genes: AGJKEOFB_01325

5. NADPH:oxidized-thioredoxin oxidoreductase, EC 1.6.4.5, 1.8.1.9
   NADPH + H+ + trdox <-> NADP + trdrd  (cytosol)
   Genes: AGJKEOFB_01015

6. 2'-Deoxyuridine 5'-triphosphate:oxydized-thioredoxin 2'-oxidoreductase, EC 1.17.4.2
   UTP + trdrd -> H2O + dUTP + trdox  (cytosol)
   Genes: AGJKEOFB_01469

7. ATP:dUDP phosphotransferase, EC 2.7.4.6
   ATP + dUDP <-> ADP + dUTP  (cytosol)
   Genes: AGJKEOFB_01325

8. dUTP nucleotidohydrolase, EC 3.6.1.19, 3.6.1.23
   H2O + dUTP -> PPi + 2 H+ + dUMP  (cytosol)
   Genes: AGJKEOFB_01013

9. ATP:dUMP phosphotransferase, EC 2.7.4.4, 2.7.4.9
   ATP + H+ + dUMP <-> ADP + dUDP  (cytosol)
   Genes: AGJKEOFB_00390

10. 2'-Deoxyuridine 5'-monophosphate phosphohydrolase, EC 3.1.3.5
   H2O + dUMP -> Phosphate + Deoxyuridine  (cytosol)
   Genes: AGJKEOFB_00350

11. 5,10-Methylenetetrahydrofolate:dUMP C-methyltransferase, EC 2.1.1.45
   5-10-Methylenetetrahydrofolate + dUMP -> dTMP + Dihydrofolate  (cytosol)
   Genes: AGJKEOFB_01180

12. Thymidylate 5'-phosphohydrolase, EC 3.1.3.35, 3.1.3.5
   H2O + dTMP -> Phosphate + Thymidine  (cytosol)
   Genes: AGJKEOFB_00350

13. ATP:dTMP phosphotransferase, EC 2.7.4.12, 2.7.4.13, 2.7.4.9
   ATP + H+ + dTMP <-> ADP + dTDP  (cytosol)
   Genes: AGJKEOFB_00390

14. ATP:dTDP phosphotransferase, EC 2.7.4.6
   ATP + dTDP <-> ADP + TTP  (cytosol)
   Genes: AGJKEOFB_01325

15. CTP diphosphohydrolase (diphosphate-forming), EC 3.6.1.-, 3.6.1.65, 3.6.1.8
   H2O + CTP -> PPi + CMP + 2 H+  (cytosol)
   Genes: AGJKEOFB_00347

16. ATP:2'-deoxy-5-hydroxymethylcytidine-5'-diphosphate phosphotransferase, EC 2.7.4.6
   ATP + 2'-Deoxy-5-hydroxymethylcytidine-5'-diphosphate -> ADP + 2'-Deoxy-5-hydroxymethylcytidine-5'-triphosphate  (cytosol)
   Genes: AGJKEOFB_01325

17. ATP:dCMP phosphotransferase, EC 2.7.4.14, 2.7.4.25
   ATP + H+ + dCMP <-> ADP + dCDP  (cytosol)
   Genes: AGJKEOFB_00097 or AGJKEOFB_01045

18. 2'-Deoxycytidine 5'-monophosphate phosphohydrolase, EC 3.1.3.-, 3.1.3.5
   H2O + dCMP -> Phosphate + Deoxycytidine  (cytosol)
   Genes: AGJKEOFB_00350

19. dCMP aminohydrolase, EC 3.5.4.12
   H2O + H+ + dCMP -> NH3 + dUMP  (cytosol)
   Genes: AGJKEOFB_00497

20. (S)-Dihydroorotate amidohydrolase, EC 3.5.2.3
   H2O + S-Dihydroorotate <-> H+ + N-Carbamoyl-L-aspartate  (cytosol)
   Genes: AGJKEOFB_00969

21. Cytidine-5'-monophosphate phosphohydrolase, EC 3.1.3.5, 3.1.3.91
   H2O + CMP -> Phosphate + Cytidine  (cytosol)
   Genes: AGJKEOFB_00350

22. UMP:diphosphate phospho-alpha-D-ribosyltransferase, EC 2.4.2.9
   Uracil + PRPP -> PPi + H+ + UMP  (cytosol)
   Genes: AGJKEOFB_00967 and AGJKEOFB_00271

23. Uridine 5'-monophosphate phosphohydrolase, EC 3.1.3.5
   H2O + UMP -> Phosphate + Uridine  (cytosol)
   Genes: AGJKEOFB_00350

24. ATP:UMP phosphotransferase, EC 2.7.4.14, 2.7.4.22, 2.7.4.4
   ATP + H+ + UMP <-> ADP + UDP  (cytosol)
   Genes: AGJKEOFB_00950

25. P1,P4-bis(5'-uridyl)-tetraphosphate uridylohydrolase, EC 3.6.1.17
   H2O + UppppU -> UTP + H+ + UMP  (cytosol)
   Genes: AGJKEOFB_01393

26. Uridine triphosphate pyrophosphohydrolase, EC 3.6.1.19, 3.6.1.8
   H2O + UTP -> PPi + 2 H+ + UMP  (cytosol)
   Genes: AGJKEOFB_00347

27. UTP:L-glutamine amido-ligase (ADP-forming), EC 6.3.4.2
   H2O + ATP + L-Glutamine + UTP -> ADP + Phosphate + L-Glutamate + CTP + 2 H+  (cytosol)
   Genes: AGJKEOFB_01373

28. UTP:ammonia ligase(ADP-forming), EC 6.3.4.2
   ATP + NH3 + UTP -> ADP + Phosphate + CTP + 2 H+  (cytosol)
   Genes: AGJKEOFB_01373

29. ATP:UDP phosphotransferase, EC 2.7.4.6
   ATP + UDP <-> ADP + UTP  (cytosol)
   Genes: AGJKEOFB_01325

30. hydrogen-carbonate:L-glutamine amido-ligase (ADP-forming, carbamate-phosphorylating), EC 6.3.5.5
   H2O + 2 ATP + L-Glutamine + H2CO3 -> 2 ADP + Phosphate + L-Glutamate + 2 H+ + Carbamoylphosphate  (cytosol)
   Genes: AGJKEOFB_00112 and AGJKEOFB_00113

31. Carbamoyl-phosphate:L-aspartate carbamoyltransferase, EC 2.1.3.2
   L-Aspartate + Carbamoylphosphate -> Phosphate + H+ + N-Carbamoyl-L-aspartate  (cytosol)
   Genes: AGJKEOFB_00968

32. (S)-dihydroorotate:NAD+ oxidoreductase, EC 1.3.1.14, 1.3.3.2
   NAD + S-Dihydroorotate <-> NADH + H+ + Orotate  (cytosol)
   Genes: AGJKEOFB_00971 or AGJKEOFB_00970

33. Orotidine-5'-phosphate:diphosphate phospho-alpha-D-ribosyl-transferase, EC 2.4.2.10
   PRPP + Orotate -> PPi + H+ + Orotidylic acid  (cytosol)
   Genes: AGJKEOFB_01987

34. orotidine-5'-phosphate carboxy-lyase (UMP-forming), EC 4.1.1.23
   H+ + Orotidylic acid -> CO2 + UMP  (cytosol)
   Genes: AGJKEOFB_00972

Subsystem: Pyrimidine metabolism